De Novo Triacylglycerol Biosynthesis TG(18:0/18:1(9Z)/18:3(9Z,12Z,15Z)) (SMP0089865, PW090885)

Organism: Rattus norvegicus
Category: Metabolic

Description:
A triglyceride (TG, triacylglycerol, TAG, or triacylglyceride) is an ester derived from glycerol and three fatty acids. Triglycerides are the main constituents of body fat in humans and other animals, as well as vegetable fat. They are also present in the blood to enable the bidirectional transference of adipose fat and blood glucose from the liver, and are a major component of human skin oils (Wikipedia). De novo biosynthesis of triglycerides is also known as the phosphatidic acid pathway, and it is mainly associated with the liver and adipose tissue. All membrane-localized enzymes are coloured dark green in the image. First, dihydroxyacetone phosphate (or glycerone phosphate) from glycolysis is used by the cytosolic enzyme glycerol-3-phosphate dehydrogenase [NAD(+)] to synthesize sn-glycerol 3-phosphate. Second, the mitochondrial outer membrane enzyme glycerol-3-phosphate acyltransferase esterifies an acyl-group to the sn-1 position of sn-glycerol 3-phosphate to form 1-acyl-sn-glycerol 3-phosphate (lysophosphatidic acid or LPA). The next three steps are localized to the endoplasmic reticulum membrane. The enzyme 1-acyl-sn-glycerol-3-phosphate acyltransferase converts LPA into phosphatidic acid (1,2-diacyl-sn-glycerol 3-phosphate) by esterifying an acyl-group to the sn-2 position of the glycerol backbone. Next, magnesium-dependent phosphatidate phosphatase catalyzes the conversion of phosphatidic acid into diacylglycerol. Last, the enzyme diacylglycerol O-acyltransferase synthesizes triacylglycerol from diacylglycerol and a fatty acyl-CoA.

Steps:
1. NADH + Dihydroxyacetone phosphate + Hydrogen Ion => NAD + Glycerol 3-phosphate; catalyst: Glycerol-3-phosphate dehydrogenase [NAD(+)], cytoplasmic (Gpd1l)
2. Stearoyl-CoA + Glycerol 3-phosphate => Coenzyme A + LPA(18:0/0:0); catalyst: Glycerol-3-phosphate acyltransferase 2, mitochondrial (Gpat2)
3. Transport: LPA(18:0/0:0) [Mitochondrial Outer Membrane] => LPA(18:0/0:0) [Endoplasmic Reticulum Membrane]
4. LPA(18:0/0:0) + Oleoyl-CoA => Coenzyme A + PA(18:0/18:1(9Z)); catalyst: 1-acylglycerol-3-phosphate O-acyltransferase 1
5. Water + PA(18:0/18:1(9Z)) => DG(18:0/18:1(9Z)/0:0) + Phosphate; catalyst: Lipin 2
6. DG(18:0/18:1(9Z)/0:0) + alpha-Linolenoyl-CoA => Coenzyme A + TG(18:0/18:1(9Z)/18:3(9Z,12Z,15Z)); catalyst: Diacylglycerol O-acyltransferase (Dgat1)

Linked pathways:
Glycolysis via Dihydroxyacetone phosphate

Proteins:
Glycerol-3-phosphate dehydrogenase [NAD(+)] (Gpd1l, D3ZAP9); Glycerol-3-phosphate acyltransferase 2, mitochondrial (Gpat2, D3ZI76); 1-acylglycerol-3-phosphate O-acyltransferase 1; Lipin 2; Diacylglycerol O-acyltransferase 1 (Dgat1, Q9ERM3)

Metabolites:
Coenzyme A; DG(18:0/18:1(9Z)/0:0); Dihydroxyacetone phosphate; Glycerol 3-phosphate; Hydrogen Ion; LPA(18:0/0:0); NAD; NADH; Oleoyl-CoA; PA(18:0/18:1(9Z)); Phosphate; Stearoyl-CoA; TG(18:0/18:1(9Z)/18:3(9Z,12Z,15Z)); Water; alpha-Linolenoyl-CoA